A KEGG organism pathway
Organism: Pseudomonas sp. MT-1 (Prokaryotes > Bacteria > other Gammaproteobacteria > Pseudomonas)
Genes are placed on KEGG's reference pathway by orthology. The organism may not use every step.

Reaction sequence 1:
1. L-Aspartate => Iminoaspartate. L-Aspartate + Oxygen <=> Iminoaspartate + Hydrogen peroxide (R00481, EC 1.4.3.16). Catalysed by L-aspartate oxidase: MT1_3524.
2. Iminoaspartate => Quinolinate. Quinolinate + 2 H2O + Orthophosphate <=> Iminoaspartate + Glycerone phosphate (R04292, EC 2.5.1.72). Catalysed by quinolinate synthase: MT1_3171.
3. Quinolinate => Nicotinate D-ribonucleotide. Nicotinate D-ribonucleotide + Diphosphate + CO2 <=> Quinolinate + 5-Phospho-alpha-D-ribose 1-diphosphate (R03348, EC 2.4.2.19). Catalysed by nicotinate-nucleotide pyrophosphorylase (carboxylating): MT1_1135.
4. Nicotinate D-ribonucleotide <=> Deamino-NAD+. ATP + Nicotinate D-ribonucleotide <=> Diphosphate + Deamino-NAD+ (R03005, EC 2.7.7.18). Catalysed by nicotinate-nucleotide adenylyltransferase: MT1_0944.
5. Deamino-NAD+ => NAD+. ATP + Deamino-NAD+ + Ammonia <=> AMP + Diphosphate + NAD+ (R00189, EC 6.3.1.5). Catalysed by NAD+ synthase: MT1_2655.

Further reactions:
Succinate semialdehyde => Succinate. Succinate semialdehyde + NAD+ + H2O <=> Succinate + NADH + H+ (R00713, EC 1.2.1.16). Catalysed by succinate-semialdehyde dehydrogenase / glutarate-semialdehyde dehydrogenase: MT1_0435, MT1_4169.
Succinate semialdehyde => Succinate. Succinate semialdehyde + NADP+ + H2O <=> Succinate + NADPH + H+ (R00714, EC 1.2.1.16, 1.2.1.79). Catalysed by succinate-semialdehyde dehydrogenase / glutarate-semialdehyde dehydrogenase: MT1_0435, MT1_4169.
Nicotinate D-ribonucleotide <=> Nicotinate. Nicotinate D-ribonucleotide + Diphosphate + ADP + Orthophosphate <=> Nicotinate + 5-Phospho-alpha-D-ribose 1-diphosphate + ATP + H2O + H+ (R01724, EC 6.3.4.21). Catalysed by nicotinate phosphoribosyltransferase: MT1_3479.
Nicotinate D-ribonucleotide => Nicotinate D-ribonucleoside. Nicotinate D-ribonucleotide + H2O <=> Nicotinate D-ribonucleoside + Orthophosphate (R03346, EC 3.1.3.5). Catalysed by 5'-nucleotidase: MT1_0240; 5'/3'-nucleotidase: MT1_1622, MT1_3311.
Deamino-NAD+ => Nicotinate D-ribonucleotide. Deamino-NAD+ + H2O <=> AMP + Nicotinate D-ribonucleotide (R03004, EC 3.6.1.22, 3.6.1.9). Catalysed by NAD+ diphosphatase: MT1_2571; nucleoside triphosphate diphosphatase: MT1_1723.
NAD+ => Nicotinamide D-ribonucleotide. NAD+ + H2O <=> AMP + Nicotinamide D-ribonucleotide (R00103, EC 3.6.1.22, 3.6.1.9). Catalysed by NAD+ diphosphatase: MT1_2571; nucleoside triphosphate diphosphatase: MT1_1723.
Nicotinamide D-ribonucleotide <=> NAD+. ATP + Nicotinamide D-ribonucleotide <=> Diphosphate + NAD+ (R00137, EC 2.7.7.18). Catalysed by nicotinate-nucleotide adenylyltransferase: MT1_0944.
NAD+ => NADP+. ATP + NAD+ <=> ADP + NADP+ (R00104, EC 2.7.1.23). Catalysed by NAD+ kinase: MT1_1957.
NAD+ <=> NADP+. NADPH + NAD+ <=> NADP+ + NADH (R00112, EC 1.6.1.1). Catalysed by NAD(P) transhydrogenase: MT1_3259.
NAD+ => Nicotinamide. NAD+ + Histone N6-acetyl-L-lysine + H2O <=> Nicotinamide + Histone-L-lysine + O-Acetyl-ADP-ribose + H+ (R10633, EC 2.3.1.286). Catalysed by NAD-dependent protein deacetylase/lipoamidase: MT1_2350.
NAD+ => Nicotinamide. NAD+ + Protein N6-acetyl-L-lysine + H2O <=> Nicotinamide + Protein lysine + O-Acetyl-ADP-ribose + H+ (R10634, EC 2.3.1.286). Catalysed by NAD-dependent protein deacetylase/lipoamidase: MT1_2350.
NAD+ <=> NADP+. NADPH + NAD+ + H+ <=> NADP+ + NADH + H+ (R13176, EC 7.1.1.1). Catalysed by proton-translocating NAD(P)+ transhydrogenase subunit alpha: MT1_0168, MT1_0169; proton-translocating NAD(P)+ transhydrogenase subunit beta: MT1_0170.
Nicotinamide D-ribonucleotide => Nicotinate D-ribonucleotide. Nicotinamide D-ribonucleotide + H2O <=> Nicotinate D-ribonucleotide + Ammonia (R02322, EC 3.5.1.42). Catalysed by nicotinamide-nucleotide amidase: MT1_2469, MT1_3373.
Nicotinamide D-ribonucleotide => Nicotinamide-beta-riboside. Nicotinamide D-ribonucleotide + H2O <=> Nicotinamide-beta-riboside + Orthophosphate (R02323, EC 3.1.3.5). Catalysed by 5'-nucleotidase: MT1_0240; 5'/3'-nucleotidase: MT1_1622, MT1_3311.

Name of this pathway: Nicotinate and nicotinamide metabolism - Pseudomonas sp. MT-1
KEGG pathway psmt00760
Class: Metabolism > Metabolism of cofactors and vitamins

Modules complete in this genome:
NAD biosynthesis, aspartate => quinolinate => NAD (M00115)
